DNA replication - Streptococcus pyogenes HSC5 (serotype M14)
KEGG pathway spyh03030
Organism: Streptococcus pyogenes HSC5 (serotype M14) (Prokaryotes > Bacteria > Bacilli > Streptococcus)
Projected from a reference pathway through KEGG orthologs, so not all of it need apply to this organism.
Only part of this genome's gene assignments is listed here.
Class: Genetic Information Processing > Replication and repair

A complex network of interacting proteins and enzymes is required for DNA replication. Generally, DNA replication follows a multistep enzymatic pathway. At the DNA replication fork, a DNA helicase (DnaB or MCM complex) precedes the DNA synthetic machinery and unwinds the duplex parental DNA in cooperation with the SSB or RPA. On the leading strand, replication occurs continuously in a 5 to 3 direction, whereas on the lagging strand, DNA replication occurs discontinuously by synthesis and joining of short Okazaki fragments. In prokaryotes, the leading strand replication apparatus consists of a DNA polymerase (pol III core), a sliding clamp (beta), and a clamp loader (gamma delta complex). The DNA primase (DnaG) is needed to form RNA primers. Normally, during replication of the lagging-strand DNA template, an RNA primer is removed either by an RNase H or by the 5 to 3 exonuclease activity of DNA pol I, and the DNA ligase joins the Okazaki fragments. In eukaryotes, three DNA polymerases (alpha, delta, and epsilon) have been identified. DNA primase forms a permanent complex with DNA polymerase alpha. PCNA and RFC function as a clamp and a clamp loader. FEN 1 and RNase H1 remove the RNA from the Okazaki fragments and DNA ligase I joins the DNA.

Genes:
* L897_03045: DNA ligase LigA [K01972; EC 6.5.1.2]
* L897_09115: replicative DNA helicase [K02314; EC 5.6.2.3]
* L897_01030: DNA polymerase I [K02335; EC 2.7.7.7]
* dnaE (L897_04890): DNA polymerase III subunit alpha [K02337; EC 2.7.7.7]
* L897_00010: DNA polymerase III subunit beta [K02338; EC 2.7.7.7]
* L897_05700: DNA polymerase III subunit delta [K02340; EC 2.7.7.7]
* L897_01795: DNA polymerase III subunit delta' [K02341; EC 2.7.7.7]
* L897_07925: DNA polymerase III subunit epsilon [K02342; EC 2.7.7.7]
* L897_05545: DNA polymerase III subunit gamma/tau [K02343; EC 2.7.7.7]
* L897_00755: single-stranded DNA-binding protein [K03111]
* L897_07785: single-stranded DNA-binding protein [K03111]
* L897_04405: ribonuclease HII [K03470; EC 3.1.26.4]
* L897_07840: ribonuclease HIII [K03471; EC 3.1.26.4]
* L897_08380: DNA polymerase III PolC [K03763; EC 2.7.7.7]
